Generated from BioCyc Pathway/Genome Database (bernardnguyen/RetSynth): sesaminol glucoside biosynthesis
Organism: an organism or community that the file does not name
5 reactions and 5 genes.

1. sesamin hydroxylase (RXN-13817), EC 1.-.-.-
   (+)-sesamin + oxygen + a reduced electron acceptor => (+)-sesaminol + H2O + an oxidized electron acceptor  (CCO-CYTOSOL)

2. sesaminol 2-O-glucosyltransferase (RXN-13818), EC 2.4.1.-
   (+)-sesaminol + UDP-alpha-D-glucose => (+)-sesaminol 2-O-beta-D-glucoside + UDP + H+  (CCO-CYTOSOL)
   Genes: (G-15436) or (G-15435) or (G-15434)

3. RXN-13819, EC 2.4.1.-
   (+)-sesaminol 2-O-beta-D-glucoside + UDP-alpha-D-glucose => (+)-sesaminol 2-O-beta-D-gentiobioside + UDP + H+  (CCO-CYTOSOL)
   Genes: (G-15428) or (G-15437)

4. RXN-13821, EC 2.4.1.-
   (+)-sesaminol 2-O-beta-D-gentiobioside + UDP-alpha-D-glucose => (+)-sesaminol 2-O-beta-D-gentiotrioside + UDP + H+  (CCO-CYTOSOL)
   Genes: G-15428

5. sesaminol 2-O-gentiobioside 1,2-glucosyltransferase (RXN-13820), EC 2.4.1.-
   (+)-sesaminol 2-O-beta-D-gentiobioside + UDP-alpha-D-glucose => (+)-sesaminol 2-O-beta-D-glucosyl (1->2)-O-[beta-D-glucosyl (1->6)]-beta-D-glucoside + UDP + H+  (CCO-CYTOSOL)